Path2Models BMID000000141831: Amino sugar and nucleotide sugar metabolism
Organism: Saccharophagus degradans (strain 2-40 / ATCC 43961 / DSM 17024)
38 reactions and 62 genes.
The model assigns no subsystems; reactions are grouped by the KEGG pathway of their KEGG reaction, so a group may be only a fragment of its pathway. Arrows are two-way because the pipeline did not curate directions.

1. GDP-L-fucose:NADP+ 4-oxidoreductase (3,5-epimerizing), EC 1.1.1.271
   H(+) + GDP-4-dehydro-6-deoxy-alpha-D-mannose(2-) + NADPH ⇌ GDP-beta-L-fucose(2-) + NADP(+)  (intracellular)
   Genes: fcl [Sde_2116]
   KEGG R05692

2. UDP-N-acetylmuramate:NADP+ oxidoreductase, EC 1.1.1.158
   H(+) + UDP-N-acetyl-3-O-(1-carboxylatovinyl)-alpha-D-glucosamine + NADPH ⇌ NADP(+) + UDP-N-acetyl-alpha-D-muramate  (intracellular)
   Genes: murB [Sde_2056] or MetaCyc_GI2M_2093_MONOMER
   KEGG R03192

3. UDP-N-acetylmuramate:NADP+ oxidoreductase, EC 1.1.1.158
   H(+) + NADH(2-) + UDP-N-acetyl-3-O-(1-carboxylatovinyl)-alpha-D-glucosamine ⇌ UDP-N-acetyl-alpha-D-muramate + NAD(+)  (intracellular)
   Genes: murB [Sde_2056]
   KEGG R03191

4. UDP-glucose:NAD+ 6-oxidoreductase, EC 1.1.1.22
   H2O + UDP-D-glucose(2-) + 2 NAD(+) ⇌ 3 H(+) + 2 NADH(2-) + UDP-alpha-D-glucuronate(3-)  (intracellular)
   Genes: SDE_RS11095 [Sde_2115]
   KEGG R00286

5. R06894, EC 1.1.1.-
   H2O + 2 NAD(+) + UDP-N-acetyl-alpha-D-galactosamine ⇌ 2 H(+) + H(+) + 2 NADH(2-) + UDP-N-2-acetamido-2-deoxy-alpha-D-glucuronate  (intracellular)
   Genes: SDE_RS03315 [Sde_0619]
   KEGG R06894

6. UDP-N-acetyl-2-amino-2-deoxy-alpha-D-glucuronate:NAD+ 3-oxidoreductase, EC 1.1.1.-, 1.1.1.335
   H(+) + NADH(2-) + UDP-2-acetamido-2-deoxy-alpha-D-ribo-hex-3-uluronate ⇌ UDP-N-2-acetamido-2-deoxy-alpha-D-glucuronate + NAD(+)  (intracellular)
   Genes: SDE_RS04595 [Sde_0872]
   KEGG R10140

7. UDP-glucuronate 4-epimerase, EC 5.1.3.6
   UDP-alpha-D-galacturonate ⇌ UDP-alpha-D-glucuronate(3-)  (intracellular)
   Genes: SDE_RS03310 [Sde_0618]
   KEGG R01385

8. GDP-mannose 4,6-hydro-lyase (GDP-4-dehydro-6-deoxy-D-mannose-forming), EC 4.2.1.47
   H2O + GDP-4-dehydro-6-deoxy-alpha-D-mannose(2-) ⇌ GDP-alpha-D-mannose  (intracellular)
   Genes: gmd [Sde_2117]
   KEGG R00888

9. GTP:alpha-D-mannose-1-phosphate guanylyltransferase, EC 2.7.7.13
   H(+) + GTP + alpha-D-mannose 1-phosphate(2-) ⇌ diphosphate(3-) + GDP-alpha-D-mannose  (intracellular)
   Genes: SDE_RS11190 [Sde_2134] or MetaCyc_GI2M_2171_MONOMER
   KEGG R00885

10. GDP:D-mannose-1-phosphate guanylyltransferase, EC 2.7.7.22
   H(+) + GDP-alpha-D-mannose + phosphate ⇌ H(+) + GDP(2-) + alpha-D-mannose 1-phosphate(2-)  (intracellular)
   Genes: SDE_RS11190 [Sde_2134] or MetaCyc_GI2M_2171_MONOMER
   KEGG R00883

11. D-mannose 6-phosphate 1,6-phosphomutase, EC 5.4.2.8
   alpha-D-mannose 1-phosphate(2-) ⇌ D-mannopyranose 6-phosphate(2-)  (intracellular)
   Genes: SDE_RS05270 [Sde_1001] or SDE_RS19205 [Sde_3676] or MetaCyc_GI2M_1012_MONOMER or MetaCyc_GI2M_3726_MONOMER
   KEGG R01818

12. D-mannose-6-phosphate aldose-ketose-isomerase, EC 5.3.1.8
   beta-D-fructofuranose 6-phosphate(2-) ⇌ D-mannopyranose 6-phosphate(2-)  (intracellular)
   Genes: SDE_RS02745 [Sde_0505] or MetaCyc_GI2M_509_MONOMER
   KEGG R00772, R01819

13. UTP:alpha-D-glucose-1-phosphate uridylyltransferase, EC 2.7.7.9
   H(+) + diphosphate(3-) + UDP-D-glucose(2-) ⇌ H(+) + UTP (3-) + alpha-D-glucose 1-phosphate(2-)  (intracellular)
   Genes: galU [Sde_1000] or MetaCyc_GI2M_1011_MONOMER
   KEGG R00289

14. alpha-D-Glucose 1-phosphate 1,6-phosphomutase, EC 5.4.2.10, 5.4.2.2, 5.4.2.5, 5.4.2.6, 5.4.2.8
   alpha-D-glucose 6-phosphate(2-) ⇌ alpha-D-glucose 1-phosphate(2-)  (intracellular)
   Genes: pgm [Sde_1254] or SDE_RS19205 [Sde_3676] or MetaCyc_GI2M_1239_MONOMER or MetaCyc_GI2M_1272_MONOMER
   KEGG R00959

15. UDP-glucose:alpha-D-galactose-1-phosphate uridylyltransferase, EC 2.7.7.12
   alpha-D-galactose 1-phosphate(2-) + UDP-D-glucose(2-) ⇌ alpha-D-glucose 1-phosphate(2-) + UDP-alpha-D-galactose  (intracellular)
   Genes: SDE_RS05755 [Sde_1098] or MetaCyc_GI2M_1077_MONOMER
   KEGG R00955

16. ATP:alpha-D-glucose-1-phosphate adenylyltransferase, EC 2.7.7.27
   H(+) + ATP + alpha-D-glucose 1-phosphate(2-) ⇌ diphosphate(3-) + ADP-D-glucose  (intracellular)
   Genes: glgC [Sde_0990] or MetaCyc_GI2M_968_MONOMER or MetaCyc_GI2M_1001_MONOMER
   KEGG R00948

17. UTP:N-acetyl-alpha-D-glucosamine-1-phosphate uridylyltransferase, EC 2.7.7.23
   H(+) + diphosphate(3-) + UDP-N-acetyl-alpha-D-glucosamine(2-) ⇌ H(+) + UTP (3-) + N-acetyl-alpha-D-glucosamine 1-phosphate(2-)  (intracellular)
   Genes: glmU [Sde_3959] or MetaCyc_GI2M_3976_MONOMER
   KEGG R00416

18. Acetyl-CoA:D-glucosamine-1-phosphate N-acetyltransferase, EC 2.3.1.157
   H(+) + CoA + N-acetyl-alpha-D-glucosamine 1-phosphate(2-) ⇌ acetyl-CoA(4-) + alpha-D-glucosamine 1-phosphate(1-)  (intracellular)
   Genes: glmU [Sde_3959] or MetaCyc_GI2M_4009_MONOMER
   KEGG R05332

19. acetyl-CoA:D-glucosamine-6-phosphate N-acetyltransferase, EC 2.3.1.4
   H(+) + CoA + N-acetyl-D-glucosamine 6-phosphate ⇌ acetyl-CoA(4-) + 2-ammonio-2-deoxy-D-glucopyranose 6-phosphate(1-)  (intracellular)
   Genes: nagA [Sde_3040]
   KEGG R02058

20. L-glutamine:D-fructose-6-phosphate isomerase (deaminating), EC 2.6.1.16
   L-glutamine zwitterion + beta-D-fructofuranose 6-phosphate(2-) ⇌ 2-ammonio-2-deoxy-D-glucopyranose 6-phosphate(1-) + L-glutamate  (intracellular)
   Genes: SDE_RS15930 [Sde_3041] or glmS [Sde_3948] or cobB [Sde_1466] or MetaCyc_GI2M_3089_MONOMER or MetaCyc_GI2M_3998_MONOMER
   KEGG R00768

21. N-Acetyl-D-glucosamine-6-phosphate amidohydrolase, EC 3.5.1.25
   H2O + N-acetyl-D-glucosamine 6-phosphate ⇌ acetate + 2-ammonio-2-deoxy-D-glucopyranose 6-phosphate(1-)  (intracellular)
   Genes: nagA [Sde_3040] or MetaCyc_GI2M_3088_MONOMER
   KEGG R02059

22. D-Glucosamine 1-phosphate 1,6-phosphomutase, EC 5.4.2.10, 5.4.2.2
   alpha-D-glucosamine 1-phosphate(1-) ⇌ 2-ammonio-2-deoxy-D-glucopyranose 6-phosphate(1-)  (intracellular)
   Genes: glmM [Sde_2718] or MetaCyc_GI2M_2765_MONOMER
   KEGG R02060

23. D-glucosamine-6-phosphate aminohydrolase (ketol isomerizing), EC 3.5.99.6
   H2O + 2-ammonio-2-deoxy-D-glucopyranose 6-phosphate(1-) ⇌ NH4(+) + beta-D-fructofuranose 6-phosphate(2-)  (intracellular)
   Genes: cobB [Sde_1466] or SDE_RS15930 [Sde_3041] or glmS [Sde_3948]
   KEGG R00765

24. alpha-D-Glucose 6-phosphate ketol-isomerase, EC 5.3.1.9
   beta-D-fructofuranose 6-phosphate(2-) ⇌ alpha-D-glucose 6-phosphate(2-)  (intracellular)
   Genes: pgi [Sde_1006] or MetaCyc_GI2M_1017_MONOMER
   KEGG R02740

25. ATP:alpha-D-glucose 6-phosphotransferase, EC 2.7.1.1, 2.7.1.2
   H(+) + alpha-D-glucose 6-phosphate(2-) + ADP ⇌ ATP + alpha-D-glucose  (intracellular)
   Genes: glk [Sde_1018]
   KEGG R01786

26. Polyphosphate:D-glucose 6-phosphotransferase, EC 2.7.1.63
   an oligophosphate + alpha-D-glucose ⇌ an oligophosphate + alpha-D-glucose 6-phosphate(2-)  (intracellular)
   Genes: glk [Sde_1018]
   KEGG R02189

27. ATP:D-fructose 6-phosphotransferase, EC 2.7.1.1, 2.7.1.4
   H(+) + ADP + beta-D-fructofuranose 6-phosphate(2-) ⇌ beta-D-fructofuranose + ATP  (intracellular)
   Genes: SDE_RS13820 [Sde_2639]
   KEGG R00760, R00867

28. UTP:alpha-D-galactose-1-phosphate uridylyltransferase, EC 2.7.7.10
   H(+) + diphosphate(3-) + UDP-alpha-D-galactose ⇌ H(+) + UTP (3-) + alpha-D-galactose 1-phosphate(2-)  (intracellular)
   Genes: SDE_RS05755 [Sde_1098] or MetaCyc_GI2M_1077_MONOMER or MetaCyc_GI2M_1110_MONOMER
   KEGG R00502

29. ATP:D-galactose 1-phosphotransferase, EC 2.7.1.6
   H(+) + alpha-D-galactose 1-phosphate(2-) + ADP ⇌ ATP + D-galactopyranose  (intracellular)
   Genes: galK [Sde_1097]
   KEGG R01092

30. UDP-glucose 4-epimerase, EC 5.1.3.2
   UDP-D-glucose(2-) ⇌ UDP-alpha-D-galactose  (intracellular)
   Genes: galE [Sde_0734] or MetaCyc_GI2M_739_MONOMER
   KEGG R00291

31. Phosphoenolpyruvate:UDP-N-acetyl-D-glucosamine 1-carboxyvinyl-transferase, EC 2.5.1.7
   UDP-N-acetyl-alpha-D-glucosamine(2-) + phosphoenolpyruvate ⇌ UDP-N-acetyl-3-O-(1-carboxylatovinyl)-alpha-D-glucosamine + phosphate  (intracellular)
   Genes: murA [Sde_3170] or MetaCyc_GI2M_3185_MONOMER or MetaCyc_GI2M_3218_MONOMER
   KEGG R00660

32. chitobiose N-acetylglucosaminohydrolase, EC 3.2.1.52
   N,N'-diacetylchitobiose + H2O ⇌ 2 N-acetyl-D-glucosamine  (intracellular)
   Genes: nagZ [Sde_1790] or SDE_RS15910 [Sde_3037] or SDE_RS17120 [Sde_3271] or MetaCyc_GI2M_1820_MONOMER or MetaCyc_GI2M_3085_MONOMER or MetaCyc_GI2M_3321_MONOMER
   KEGG R00022, R06141

33. D-Mannitol:NAD+ 2-oxidoreductase, EC 3.2.1.14
   H2O + chitin ⇌ N-acetyl-D-glucosamine + chitin  (intracellular)
   Genes: SDE_RS08915 [Sde_1704] or SDE_RS18835 [Sde_3605] or SDE_RS22915 [Sde_3870] or SDE_RS20815 [Sde_3982]
   KEGG R01206, R06081

34. [1,4-(N-Acetyl-beta-D-glucosaminyl)]n glycanohydrolase, EC 3.2.1.14
   H2O + chitin ⇌ N-acetyl-D-glucosaminide + chitin  (intracellular)
   Genes: SDE_RS08915 [Sde_1704] or SDE_RS18835 [Sde_3605] or SDE_RS22915 [Sde_3870] or SDE_RS20815 [Sde_3982]
   KEGG R02334, R06082

35. N-acetylmuramate 6-phosphate hydro-lyase (N-acetyl-D-glucosamine 6-phosphate forming), EC 4.2.1.126
   (R)-lactate + N-acetyl-D-glucosamine 6-phosphate ⇌ N-acetyl-beta-muramate 6-phosphate + H2O  (intracellular)
   KEGG R08555

36. UDP-N-acetyl-D-glucosamine 2-epimerase, EC 5.1.3.14
   UDP-N-acetyl-alpha-D-glucosamine(2-) ⇌ UDP-N-acetyl-alpha-D-mannosamine  (intracellular)
   KEGG R00420

37. D-xylose xylohydrolase, EC 3.2.1.37
   H2O + 1,4-beta-D-Xylan ⇌ D-xylose + 1,4-beta-D-Xylan  (intracellular)
   Genes: SDE_RS08665 [Sde_1655]
   KEGG R01433, R06203

38. alpha-L-arabinan arabinofuranohydrolase, EC 3.2.1.55
   H2O + Arabinan ⇌ L-arabinopyranose + Arabinan  (intracellular)
   Genes: SDE_RS03210 [Sde_0598] or SDE_RS08665 [Sde_1655] or SDE_RS09245 [Sde_1767]
   KEGG R01762

Genes: pgi, MetaCyc_GI2M_1017_MONOMER, pgm, SDE_RS19205, MetaCyc_GI2M_1239_MONOMER, MetaCyc_GI2M_1272_MONOMER, glk, galU, MetaCyc_GI2M_1011_MONOMER, SDE_RS11095, SDE_RS13820, SDE_RS02745, MetaCyc_GI2M_509_MONOMER, SDE_RS05270, MetaCyc_GI2M_1012_MONOMER, MetaCyc_GI2M_3726_MONOMER, fcl, gmd, SDE_RS11190, MetaCyc_GI2M_2171_MONOMER, galE, MetaCyc_GI2M_739_MONOMER, SDE_RS05755, MetaCyc_GI2M_1077_MONOMER, galK, SDE_RS15930, glmS, cobB, MetaCyc_GI2M_3089_MONOMER, MetaCyc_GI2M_3998_MONOMER, SDE_RS08665, SDE_RS03310, glgC, MetaCyc_GI2M_968_MONOMER, MetaCyc_GI2M_1001_MONOMER, glmU, MetaCyc_GI2M_3976_MONOMER, nagA, MetaCyc_GI2M_3088_MONOMER, glmM, MetaCyc_GI2M_2765_MONOMER, MetaCyc_GI2M_4009_MONOMER, murA, MetaCyc_GI2M_3185_MONOMER, MetaCyc_GI2M_3218_MONOMER, murB, MetaCyc_GI2M_2093_MONOMER, nagZ, SDE_RS15910, SDE_RS17120, MetaCyc_GI2M_1820_MONOMER, MetaCyc_GI2M_3085_MONOMER, MetaCyc_GI2M_3321_MONOMER, SDE_RS08915, SDE_RS18835, SDE_RS22915, SDE_RS20815, SDE_RS03315, SDE_RS03210, SDE_RS09245, SDE_RS04595, MetaCyc_GI2M_1110_MONOMER